De Novo Triacylglycerol Biosynthesis TG(20:3(8Z,11Z,14Z)/20:3(8Z,11Z,14Z)/22:6(4Z,7Z,10Z,13Z,16Z,19Z)) (SMP0067959, PW068969)

Organism: Mus musculus
Category: Metabolic
Propagated by homology from PW036032

Summary:
A triglyceride (TG, triacylglycerol, TAG, or triacylglyceride) is an ester derived from glycerol and three fatty acids. Triglycerides are the main constituents of body fat in humans and other animals, as well as vegetable fat. They are also present in the blood to enable the bidirectional transference of adipose fat and blood glucose from the liver, and are a major component of human skin oils (Wikipedia). De novo biosynthesis of triglycerides is also known as the phosphatidic acid pathway, and it is mainly associated with the liver and adipose tissue. All membrane-localized enzymes are coloured dark green in the image. First, dihydroxyacetone phosphate (or glycerone phosphate) from glycolysis is used by the cytosolic enzyme glycerol-3-phosphate dehydrogenase [NAD(+)] to synthesize sn-glycerol 3-phosphate. Second, the mitochondrial outer membrane enzyme glycerol-3-phosphate acyltransferase esterifies an acyl-group to the sn-1 position of sn-glycerol 3-phosphate to form 1-acyl-sn-glycerol 3-phosphate (lysophosphatidic acid or LPA). The next three steps are localized to the endoplasmic reticulum membrane. The enzyme 1-acyl-sn-glycerol-3-phosphate acyltransferase converts LPA into phosphatidic acid (1,2-diacyl-sn-glycerol 3-phosphate) by esterifying an acyl-group to the sn-2 position of the glycerol backbone. Next, magnesium-dependent phosphatidate phosphatase catalyzes the conversion of phosphatidic acid into diacylglycerol. Last, the enzyme diacylglycerol O-acyltransferase synthesizes triacylglycerol from diacylglycerol and a fatty acyl-CoA.

Proteins:
Diacylglycerol O-acyltransferase 1 (Dgat1, Q9Z2A7); Glycerol-3-phosphate acyltransferase 1, mitochondrial (Gpam, Q61586); Phosphatidate phosphatase LPIN1 (Lpin1, Q91ZP3); 1-acyl-sn-glycerol-3-phosphate acyltransferase beta (Agpat2, Q8K3K7); Glycerol-3-phosphate dehydrogenase [NAD(+)], cytoplasmic (Gpd1, P13707)

Metabolites:
Coenzyme A; DG(20:3(8Z,11Z,14Z)/20:3(8Z,11Z,14Z)/0:0); Dihomo-gamma-Linolenoyl-CoA; Dihydroxyacetone phosphate; Docosahexaenoyl-CoA; Glycerol 3-phosphate; Hydrogen Ion; LPA(20:3(8Z,11Z,14Z)/0:0); NAD; NADH; PA(20:3(8Z,11Z,14Z)/20:3(8Z,11Z,14Z)); Phosphate; TG(20:3(8Z,11Z,14Z)/20:3(8Z,11Z,14Z)/22:6(4Z,7Z,10Z,13Z,16Z,19Z)); Water

Reactions:
1. NADH + Dihydroxyacetone phosphate + Hydrogen Ion => NAD + Glycerol 3-phosphate; enzyme: Glycerol-3-phosphate dehydrogenase [NAD(+)], cytoplasmic (Gpd1)
2. Dihomo-gamma-Linolenoyl-CoA + Glycerol 3-phosphate => Coenzyme A + LPA(20:3(8Z,11Z,14Z)/0:0); enzyme: Glycerol-3-phosphate acyltransferase 1, mitochondrial (Gpam)
3. Transport: LPA(20:3(8Z,11Z,14Z)/0:0) [Mitochondrial Outer Membrane] => LPA(20:3(8Z,11Z,14Z)/0:0) [Endoplasmic Reticulum Membrane]
4. Dihomo-gamma-Linolenoyl-CoA + LPA(20:3(8Z,11Z,14Z)/0:0) => Coenzyme A + PA(20:3(8Z,11Z,14Z)/20:3(8Z,11Z,14Z)); enzyme: 1-acyl-sn-glycerol-3-phosphate acyltransferase beta (Agpat2)
5. Water + PA(20:3(8Z,11Z,14Z)/20:3(8Z,11Z,14Z)) => DG(20:3(8Z,11Z,14Z)/20:3(8Z,11Z,14Z)/0:0) + Phosphate; enzyme: Phosphatidate phosphatase LPIN1 (Lpin1)
6. Docosahexaenoyl-CoA + DG(20:3(8Z,11Z,14Z)/20:3(8Z,11Z,14Z)/0:0) => Coenzyme A + TG(20:3(8Z,11Z,14Z)/20:3(8Z,11Z,14Z)/22:6(4Z,7Z,10Z,13Z,16Z,19Z)); enzyme: Diacylglycerol O-acyltransferase 1 (Dgat1)

Linked pathways:
Glycolysis via Dihydroxyacetone phosphate

References:
PMID 8944226